KBase model GCF_000199675.1: Propanoate metabolism
Organism: Anaerolinea thermophila UNI-1
4 reactions and 5 genes.
The model file names no subsystems; reactions are grouped by the subsystem or pathway that their identifiers have in BiGG, VMH, KEGG or MetaCyc, so a group may be only a fragment of its pathway.

1. propanoyl-CoA:oxaloacetate C-propanoyltransferase (thioester-hydrolysing, 1-carboxyethyl-forming) (rxn00679_c0), EC 2.3.3.5, 4.1.3.31
   H2O + Oxaloacetate + Propionyl-CoA → CoA + H+ + 2-Methylcitrate  (cytosol)
   Genes: ANT_RS02390

2. 2-Hydroxybutane-1,2,3-tricarboxylate hydro-lyase (rxn03060_c0), EC 4.2.1.79
   2-Methylcitrate ⇌ H2O + cis-2-Methylaconitate  (cytosol)
   Genes: ANT_RS02395

3. (2S,3R)-3-hydroxybutane-1,2,3-tricarboxylate pyruvate-lyase (succinate-forming) (rxn00289_c0), EC 4.1.3.30
   Methylisocitrate ⇌ Pyruvate + Succinate  (cytosol)
   Genes: ANT_RS02385

4. glycerone-phosphate phosphate-lyase (methylglyoxal-forming) (rxn00748_c0), EC 4.2.3.3
   Glycerone-phosphate → Phosphate + 2-Oxopropanal  (cytosol)
   Genes: ANT_RS13625 and ANT_RS02415